One subsystem of Model Exported from COBRA Toolbox (hongzhonglu/yeast_GEM_multi_omics_analysis), a genome-scale metabolic model of Saccharomyces cerevisiae S288C: 28 reactions and 23 genes.

1. aspartate kinase
   ATP + L-aspartate => 4-phospho-L-aspartate + ADP  (cytoplasm)
   Genes: HOM3 [YER052C]

2. aspartate-semialdehyde dehydrogenase
   4-phospho-L-aspartate + H+ + NADPH => L-aspartate 4-semialdehyde + NADP(+) + phosphate  (cytoplasm)
   Genes: HOM2 [YDR158W]

3. homoserine dehydrogenase (NADH)
   H+ + L-aspartate 4-semialdehyde + NADH => L-homoserine + NAD  (cytoplasm)
   Genes: HOM6 [YJR139C]

4. homoserine kinase
   ATP + L-homoserine => ADP + H+ + O-phospho-L-homoserine  (cytoplasm)
   Genes: THR1 [YHR025W]

5. threonine synthase
   H2O + O-phospho-L-homoserine => L-threonine + phosphate  (cytoplasm)
   Genes: THR4 [YCR053W]

6. L-threonine deaminase
   L-threonine => 2-oxobutanoate + ammonium  (cytoplasm)
   Genes: CHA1 [YCL064C]

7. threonine aldolase
   L-threonine => acetaldehyde + L-glycine  (cytoplasm)
   Genes: GLY1 [YEL046C]

8. glycine hydroxymethyltransferase
   L-serine + THF <=> 5,10-methylenetetrahydrofolate + H2O + L-glycine  (cytoplasm)
   Genes: SHM2 [YLR058C]
   Note: alternative MetaNetX ID MNXR124474 (PR #220)

9. homoserine dehydrogenase (NADP)
   H+ + L-aspartate 4-semialdehyde + NADPH => L-homoserine + NADP(+)  (cytoplasm)
   Genes: HOM6 [YJR139C]

10. L-allo-threonine dehydrogenase
   L-allothreonine + NADP(+) <=> H+ + L-2-amino-3-oxobutanoate + NADPH  (cytoplasm)
   Genes: ORA1 [YMR226C]

11. glycine C-acetyltransferase
   CoA + L-2-amino-3-oxobutanoate => acetyl-CoA + L-glycine  (cytoplasm)

12. L-2-amino-3-oxobutanoate decarboxylation (spontaneous)
   H+ + L-2-amino-3-oxobutanoate => aminoacetone + CO2  (cytoplasm)

13. Aminoacetone:oxygen oxidoreductase(deaminating)(flavin-containing)
   aminoacetone + H2O + oxygen => ammonium + hydrogen peroxide + methylglyoxal  (cytoplasm)

14. L-serine dehydrogenase
   L-serine + NADP(+) => H+ + L-alpha-formylglycine + NADPH  (cytoplasm)
   Genes: ORA1 [YMR226C]

15. glycine hydroxymethyltransferase
   L-serine + THF <=> 5,10-methylenetetrahydrofolate + H2O + L-glycine  (cytoplasm)
   Genes: SHM1 [YBR263W]
   Note: alternative MetaNetX ID MNXR124474 (PR #220)

16. glycine cleavage system
   L-glycine + NAD + THF => 5,10-methylenetetrahydrofolate + ammonium + CO2 + NADH  (cytoplasm)
   Genes: GCV3 [YAL044C] and GCV1 [YDR019C] and LPD1 [YFL018C] and GCV2 [YMR189W]

17. glycine-cleavage complex (lipoamide)
   dihydrolipoamide + NAD => H+ + lipoamide + NADH  (cytoplasm)
   Genes: (GCV3 [YAL044C] and GCV1 [YDR019C] and LPD1 [YFL018C] and GCV2 [YMR189W]) or (KGD2 [YDR148C] and LPD1 [YFL018C] and KGD1 [YIL125W])

18. L-allo-threonine aldolase
   L-allothreonine => acetaldehyde + L-glycine  (cytoplasm)
   Genes: GLY1 [YEL046C]

19. L-threonine deaminase
   L-threonine => 2-oxobutanoate + ammonium  (cytoplasm)
   Genes: ILV1 [YER086W]

20. phosphoglycerate dehydrogenase
   3-phosphonato-D-glycerate(3-) + NAD => 3-phospho-hydroxypyruvate + H+ + NADH  (cytoplasm)
   Genes: SER3 [YER081W] or SER33 [YIL074C]

21. phosphoserine transaminase
   3-phospho-hydroxypyruvate + L-glutamate => 2-oxoglutarate + 3-phospho-serine  (cytoplasm)
   Genes: SER1 [YOR184W]

22. phosphoglycerate dehydrogenase
   NAD + 2-hydroxyglutarate <=> 2-oxoglutarate + H+ + NADH  (cytoplasm)
   Genes: SER33 [YIL074C] or SER3 [YER081W]
   Note: metabolites observed in metabolomics data (PR #156)

23. phosphoserine phosphatase (L-serine)
   3-phospho-serine + H2O => L-serine + phosphate  (cytoplasm)
   Genes: SER2 [YGR208W]

24. cystathionine beta-synthase
   L-homocysteine + L-serine => H2O + L-cystathionine  (cytoplasm)
   Genes: CYS4 [YGR155W]

25. L-serine deaminase
   L-serine => ammonium + pyruvate  (cytoplasm)
   Genes: CHA1 [YCL064C]

26. acid phosphatase / phosphotransferase
   H2O + O-phospho-L-threonine => L-threonine + phosphate  (cytoplasm)

27. D-O-Phosphoserine phosphohydrolase
   H2O + O-phosphonatooxy-D-serine(2-) <=> phosphate + D-Serine  (cytoplasm)

28. D-serine ammonia-lyase
   D-Serine => ammonium + pyruvate  (cytoplasm)
   Genes: DSD1 [YGL196W]
   Note: added after new annotation (PR #142) | rxnDirection curated (PR #227)

Genes: HOM3, HOM2, CYS4, GCV3, GCV1, LPD1, GCV2, SHM2, SHM1, KGD2, KGD1, HOM6, THR1, GLY1, ORA1, CHA1, ILV1, SER3, SER33, SER2, SER1, THR4, DSD1

Subsystem: Glycine, serine and threonine metabolism